One subsystem of iGC535_Phenol (cristalzucsd/Nitrosomonaseuropaea), a genome-scale metabolic model of an organism or community that the file does not name: 10 reactions and 13 genes.
The model file names no subsystems; reactions are grouped by the subsystem or pathway that their identifiers have in BiGG, VMH, KEGG or MetaCyc, so a group may be only a fragment of its pathway.

1. Folate reductase, EC 1.5.1.3
   Folate + Nicotinamide adenine dinucleotide phosphate - reduced => 7,8-Dihydrofolate + Nicotinamide adenine dinucleotide phosphate  (cytosol)
   Genes: ALW85_RS02990

2. Formate-tetrahydrofolate ligase, EC 6.3.4.3
   ATP + Formate + 5,6,7,8-Tetrahydrofolate => 10-Formyltetrahydrofolate + ADP + Phosphate  (cytosol)
   Genes: ALW85_RS01910

3. Methenyltetrahydrofolate cyclohydrolase, EC 1.5.1.15, 3.5.4.9
   H2O + 5,10-Methenyltetrahydrofolate <=> 10-Formyltetrahydrofolate + H+  (cytosol)
   Genes: ALW85_RS01910

4. Glycine Cleavage System, EC 1.4.4.2, 1.8.1.4, 2.1.2.10
   Glycine + Nicotinamide adenine dinucleotide + 5,6,7,8-Tetrahydrofolate => CO2 + 5,10-Methylenetetrahydrofolate + Nicotinamide adenine dinucleotide - reduced + Ammonium  (cytosol)
   Genes: ALW85_RS04040 or ALW85_RS11260 or ALW85_RS12095 or (ALW85_RS03200 and ALW85_RS03205) or ALW85_RS03210

5. Methylenetetrahydrofolate dehydrogenase (NADP), EC 1.5.1.5
   5,10-Methylenetetrahydrofolate + Nicotinamide adenine dinucleotide phosphate <=> 5,10-Methenyltetrahydrofolate + Nicotinamide adenine dinucleotide phosphate - reduced  (cytosol)
   Genes: ALW85_RS01910

6. Tetrahydrofolate aminomethyltransferase, EC 2.1.2.10
   H2O + 5,10-Methenyltetrahydrofolate => 5-Formyltetrahydrofolate + H+  (cytosol)
   Genes: ALW85_RS03190

7. 5,10-methylenetetrahydrofolate reductase (NADH), EC 1.5.1.20
   2 H+ + 5,10-Methylenetetrahydrofolate + Nicotinamide adenine dinucleotide - reduced => 5-Methyltetrahydrofolate + Nicotinamide adenine dinucleotide  (cytosol)
   Genes: ALW85_RS03460

8. 2-amino-4-hydroxy-6-hydroxymethyldihydropteridine diphosphokinase
   2 Amino 4 hydroxy 6 hydroxymethyl 7 8 dihydropteridine + ATP => 2 Amino 4 hydroxy 6 hydroxymethyl 7 8 dihydropteridine diphosphate + AMP + H+  (cytosol)
   Genes: ALW85_RS00400

9. TetrahydrofolateL glutamate gamma ligase  ADP forming, EC 6.3.2.17
   ATP + L-Glutamate + 5,6,7,8-Tetrahydrofolate <=> ADP + H+ + Phosphate + Tetrahydrofolyl Glu 2  (cytosol)
   Genes: ALW85_RS03635

10. Glycolaldehyde dehydrogenase, EC 1.2.1.21
   Glycolaldehyde + H2O + Nicotinamide adenine dinucleotide => Glycolate + 2 H+ + Nicotinamide adenine dinucleotide - reduced  (cytosol)
   Genes: ALW85_RS10410

Subsystem: Folate Metabolism